EMBL GEMs Gemella haemolysans ATCC 10379: Transport, Outer Membrane
Organism: Gemella haemolysans ATCC 10379
4 reactions and 1 gene.
The model file names no subsystems; reactions are grouped by the subsystem or pathway that their identifiers have in BiGG, VMH, KEGG or MetaCyc, so a group may be only a fragment of its pathway.

- 2-Dehydro-D-gluconate [extracellular space] <=> 2-Dehydro-D-gluconate [periplasm]. Ketogluconate transport via diffusion  extracellular to periplasm, no gene assigned.
- Fe-enterobactin [extracellular space] + H+ [periplasm] => H+ [cytosol] + Fe-enterobactin [periplasm]. Fe-enterobactin transport via ton system (extracellular), no gene assigned.
- 4-Hydroxyphenylacetate [extracellular space] <=> 4-Hydroxyphenylacetate [periplasm]. 4-hydroxyphenylacetate transport via diffusion (extracellular to periplasm), encoded by F4V11_RS05800.
- H+ [periplasm] + Salmochelin-S4-Fe-III [extracellular space] => H+ [cytosol] + Salmochelin-S4-Fe-III [periplasm]. Salmochelin S4 Fe III transport via ton system extracellular, no gene assigned.